Glyoxylate and dicarboxylate metabolism - Rhodococcus sp. PAMC28707
KEGG pathway rhpc00630
Organism: Rhodococcus sp. PAMC28707 (Prokaryotes > Bacteria > Actinomycetota > Rhodococcus)
Genes are placed on KEGG's reference pathway by orthology. The organism may not use every step.
Only part of this genome's gene assignments is listed here.
Class: Metabolism > Carbohydrate metabolism

Reactions
* Acetyl-CoA => Acetoacetyl-CoA. 2 Acetyl-CoA <=> CoA + Acetoacetyl-CoA (R00238, EC 2.3.1.9). Catalysed by acetyl-CoA C-acetyltransferase: E5720_11565, E5720_17285.
* Propanoyl-CoA => (S)-Methylmalonyl-CoA. ATP + Propanoyl-CoA + HCO3- <=> ADP + Orthophosphate + (S)-Methylmalonyl-CoA (R01859, EC 6.4.1.3). Catalysed by acetyl-CoA/propionyl-CoA carboxylase carboxyl transferase subunit: E5720_19180.
* (R)-Methylmalonyl-CoA <=> Succinyl-CoA (R00833, EC 5.4.99.2). Catalysed by methylmalonyl-CoA mutase: scpA (E5720_00375).
* Glycine => Ammonia. Glycine + Tetrahydrofolate + NAD+ <=> 5,10-Methylenetetrahydrofolate + Ammonia + CO2 + NADH + H+ (R01221, EC 1.4.1.27). Catalysed by dihydrolipoyl dehydrogenase: lpdA (E5720_13455); glycine cleavage system T protein (aminomethyltransferase): gcvT (E5720_19430).
* Acetyl-CoA + Oxaloacetate <=> Citrate. Citrate + CoA <=> Acetyl-CoA + H2O + Oxaloacetate (R00351, EC 2.3.3.1). Catalysed by citrate synthase: E5720_05925, E5720_05945.
* Isocitrate => Glyoxylate. Isocitrate <=> Succinate + Glyoxylate (R00479, EC 4.1.3.1). Catalysed by isocitrate/methylisocitrate lyase: aceA (E5720_13540).
* L-Glutamate => L-Glutamine. ATP + L-Glutamate + Ammonia <=> ADP + Orthophosphate + L-Glutamine (R00253, EC 6.3.1.2). Catalysed by glutamine synthetase: glnA (E5720_19355), glnA (E5720_19385).
* N-Formylderivatives => Formate. 10-Formyltetrahydrofolate + H2O <=> Formate + Tetrahydrofolate (R00944, EC 3.5.1.10). Catalysed by formyltetrahydrofolate deformylase: purU (E5720_13615).
